Butanoate metabolism in Acinetobacter baumannii AB TG2023
Subsystem of AGORA2 Acinetobacter baumannii AB TG2023, a genome-scale metabolic model of Acinetobacter baumannii AB TG2023, version 2.01. It holds 11 reactions and 23 genes.

1. Acetyl-CoA:acetoacetyl-CoA transferase, reversible, EC 2.8.3.8
   Acetoacetyl-CoA + Acetate ⇌ Acetoacetate + Acetyl-CoA  (cytosol)
   Genes: unknown gene and B773_RS0112760

2. acetoin dehydrogenase complex, EC 2.3.1.190
   (R)-Acetoin + CoA + NAD+ ⇌ Acetaldehyde + Acetyl-CoA + H+ + NADH  (cytosol)
   Genes: B773_RS0112930 and B773_RS0112915 and B773_RS0112925 and B773_RS0112920

3. Acetyl-CoA:butyrate-CoA transferase, reversible, EC 2.8.3.8
   Acetate + Butanoyl-CoA ⇌ Acetyl-CoA + Butyrate  (cytosol)
   Genes: unknown gene and B773_RS0112760

4. acyl-CoA dehydrogenase (hexanoyl-CoA), EC 1.3.8.1
   H+ + trans-Hex-2-enoyl-CoA + NADH ⇌ Hexanoyl-CoA (n-C6:0CoA) + NAD+  (cytosol)
   Genes: B773_RS0100455 or B773_RS0116525 or B773_RS0103810 or B773_RS0106180 or B773_RS0105895 or B773_RS0114620

5. R R butanediol dehydrogenase, EC 1.1.1.4
   R R 2 3 Butanediol + NAD+ ⇌ (R)-Acetoin + H+ + NADH  (cytosol)
   Genes: B773_RS0112905

6. Hydroxymethylglutaryl-CoA lyase, EC 4.1.3.4
   Hydroxymethylglutaryl-CoA → Acetoacetate + Acetyl-CoA  (cytosol)
   Genes: B773_RS0112215

7. acetoacetyl-CoA reductase reversible
   Acetoacetyl-CoA + H+ + NADPH → (S)-3-hydroxybutanoyl-CoA(4-) + NADP+  (cytosol)
   Genes: B773_RS0112285

8. (S)-3-Hydroxybutanoyl-coa[c] 3-epimerase, EC 5.1.2.3
   (S)-3-hydroxybutanoyl-CoA(4-) ⇌ (R)-3-hydroxybutanoyl-CoA(4-)  (cytosol)
   Genes: B773_RS0105565 or B773_RS0108415

9. (S,S)-Butane-2,3-diol:NAD+ oxidoreductase, EC 1.1.1.76
   (S,S)-2,3-Butanediol + NAD+ ⇌ (S)-Acetoin + H+ + NADH  (cytosol)
   Genes: B773_RS0112905 or B773_RS0112910

10. acyl-CoA dehydrogenase (butanoyl-CoA), EC 1.3.8.1
   crotonoyl-CoA(4-) + H+ + NADH ⇌ Butanoyl-CoA + NAD+  (cytosol)
   Genes: (B773_RS0116525 or B773_RS0103810 or B773_RS0106180 or B773_RS0100455 or B773_RS0114620 or B773_RS0105895) or (B773_RS0112330 or B773_RS0102830 or B773_RS0102540 or B773_RS0112270 or B773_RS0100130)

11. acyl-CoA dehydrogenase (butanoyl-CoA)
   Butanoyl-CoA + FAD → crotonoyl-CoA(4-) + FADH2  (cytosol)
   Genes: B773_RS0112195

Genes: B773_RS0105565, B773_RS0108415, B773_RS0112760, B773_RS0116525, B773_RS0103810, B773_RS0106180, B773_RS0100455, B773_RS0114620, B773_RS0105895, B773_RS0112330, B773_RS0102830, B773_RS0102540, B773_RS0112270, B773_RS0100130, B773_RS0112195, B773_RS0112930, B773_RS0112915, B773_RS0112925, B773_RS0112920, B773_RS0112905, B773_RS0112215, B773_RS0112285, B773_RS0112910